AGORA2 Staphylococcus epidermidis NIHLM037: Fatty acid biosynthesis
Organism: Staphylococcus epidermidis NIHLM037
3 reactions and 3 genes.

reaction | equation | compartment | EC | gene rule | PMID
HOPC4OR: 3-Hydroxy-OPC4-CoA :NAD+ Oxidoreductase | 3-Hydroxy-OPC4-CoA + NAD+ ⇌ 3-Oxo-OPC4-CoA + H+ + NADH | cytosol | - | WP_002487582.1 or HMPREF9984_RS02955 or HMPREF9984_RS10135 | -
HOPC6OR: 3-Hydroxy-OPC6-CoA:NAD+ Oxidoreductase | 3-Hydroxy-OPC6-CoA + NAD+ ⇌ 3-Oxo-OPC6-CoA + H+ + NADH | cytosol | - | WP_002487582.1 or HMPREF9984_RS02955 or HMPREF9984_RS10135 | -
HOPC8OR: 3-Hydroxy-OPC8-CoA:NAD+ Oxidoreductase | 3-Hydroxy-OPC8-CoA + NAD+ ⇌ 3-Oxo-OPC8-CoA + H+ + NADH | cytosol | - | HMPREF9984_RS10135 or HMPREF9984_RS02955 or WP_002487582.1 | -